One subsystem of AGORA2 Salmonella enterica subsp enterica serovar Hartford str 2012K 0272, a genome-scale metabolic model of Salmonella enterica subsp enterica serovar Hartford str 2012K 0272, version 2.01: 24 reactions and 19 genes.

reaction | equation | compartment | EC | gene rule | PMID
oxidoreductase | 2-Octaprenyl-3-methyl-6-methoxy-1,4-benzoquinone + NADPH + O2 => H2O + NADP+ + 2-Octaprenyl-3-methyl-5-hydroxy-6-methoxy-1,4-benzoquinone | cytosol | 1.14.13.- | 1328329.3.3458_16.peg | -
3-demethylubiquinone-9 3-o-methyltransferase | S-Adenosyl-L-methionine + 2-Octaprenyl-3-methyl-5-hydroxy-6-methoxy-1,4-benzoquinone <=> S-Adenosyl-L-homocysteine + Ubiquinone-8 | cytosol | 2.1.1.64 | 1328329.3.2843_11.peg or 1328329.3.2843_11.peg or 1328329.3.3512_11.peg or 1328329.3.3512_11.peg | -
S-adenosylmethione:2-demthylmenaquinone methyltransferase (menaquinone 8) | 2-Demethylmenaquinone 8 + S-Adenosyl-L-methionine <=> S-Adenosyl-L-homocysteine + H+ + Menaquinone 8 | cytosol | - | 1328329.3.1699.peg | -
S-adenosylmethione:2-demthylmenaquinole methyltransferase (menaquinone 8) | 2-Demethylmenaquinol 8 + S-Adenosyl-L-methionine => S-Adenosyl-L-homocysteine + H+ + Menaquinol 8 | cytosol | 2.1.1.163 | - | -
Chorismate pyruvate lyase | chorismate => 4-hydroxybenzoate + Pyruvate | cytosol | 4.1.3.40 | 1328329.3.666_1.peg | -
Hydroxybenzoate octaprenyltransferase | 4-hydroxybenzoate + all-trans-Octaprenyl diphosphate => 3-Octaprenyl-4-hydroxybenzoate + Diphosphate | cytosol | 2.5.1.39 | 1328329.3.667_4.peg | -
Octaprenyl-hydroxybenzoate decarboxylase | 3-Octaprenyl-4-hydroxybenzoate + H+ => 2-Octaprenylphenol + CO2 | cytosol | 4.1.1.- | 1328329.3.1707_6.peg | -
R04987 | 2-Octaprenylphenol + H+ + NADPH + O2 => 2-Octaprenyl-6-hydroxyphenol + H2O + NADP+ | cytosol | 1.14.13.- | 1328329.3.2493.peg | -
2-octaprenyl-6-hydroxyphenol methylase | 2-Octaprenyl-6-hydroxyphenol + S-Adenosyl-L-methionine => 2-Octaprenyl-6-methoxyphenol + S-Adenosyl-L-homocysteine + H+ | cytosol | 2.1.1.222, 2.1.1.64 | 1328329.3.2843_11.peg or 1328329.3.2843_11.peg or 1328329.3.3512_11.peg or 1328329.3.3512_11.peg | -
2-octaprenyl-6-methoxyphenol hydroxylase | 2-Octaprenyl-6-methoxyphenol + O2 => 2-Octaprenyl-6-methoxy-1,4-benzoquinone + H2O | cytosol | 1.14.13.- | 1328329.3.2491.peg | -
2-octaprenyl-6-methoxyphenol hydroxylase (anaerobic) | 2-Octaprenyl-6-methoxyphenol + 2 ATP + 3 H2O + NAD+ => 2-Octaprenyl-6-methoxy-1,4-benzoquinol + 2 ADP + 3 H+ + NADH + 2 phosphate | cytosol | 1.14.13.- | - | -
2-Octaprenyl-6-methoxy-benzoquinol methylase | 2-Octaprenyl-6-methoxy-1,4-benzoquinol + S-Adenosyl-L-methionine => 2-Octaprenyl-3-methyl-6-methoxy- 1,4-benzoquinol + S-Adenosyl-L-homocysteine + H+ | cytosol | 2.1.1.201 | - | -
2-Octaprenyl-3-methyl-6-methoxy-1,4-benzoquinol hydroxylase (anaerobic) | 2-Octaprenyl-3-methyl-6-methoxy- 1,4-benzoquinol + 2 ATP + 3 H2O + NAD+ => 2-Octaprenyl-3-methyl-5-hydroxy-6-methoxy-1,4-benzoquinol + 2 ADP + 3 H+ + NADH + 2 phosphate | cytosol | 1.14.13.- | - | -
3-Dimethylubiquinonol 3-methyltransferase | 2-Octaprenyl-3-methyl-5-hydroxy-6-methoxy-1,4-benzoquinol + S-Adenosyl-L-methionine => S-Adenosyl-L-homocysteine + H+ + Ubiquinol-8 | cytosol | 2.1.1.64 | - | -
2-Octaprenylphenol hydroxylase (anaerobic) | 2-Octaprenylphenol + 2 ATP + 3 H2O + NAD+ => 2-Octaprenyl-6-hydroxyphenol + 2 ADP + 3 H+ + NADH + 2 phosphate | cytosol | - | - | -
isochorismate synthase | chorismate <=> Isochorismate | cytosol | 5.4.99.6 | 1328329.3.3546.peg | -
2-succinyl-5-enolpyruvyl-6-hydroxy-3-cyclohexene-1-carboxylic-acid synthase | 2-Oxoglutarate + H+ + Isochorismate => 2-Succinyl-5-enolpyruvyl-6-hydroxy-3-cyclohexene-1-carboxylate + CO2 | cytosol | 2.2.1.9 | 1328329.3.3545.peg | -
2-succinyl-6-hydroxy-2,4-cyclohexadiene-1-carboxylate synthase | 2-Succinyl-5-enolpyruvyl-6-hydroxy-3-cyclohexene-1-carboxylate => 2-Succinyl-6-hydroxy-2,4-cyclohexadiene-1-carboxylate + Pyruvate | cytosol | 4.2.99.20 | 1328329.3.3544.peg | -
O-succinylbenzoate-CoA synthase | 2-Succinyl-6-hydroxy-2,4-cyclohexadiene-1-carboxylate => H2O + o-Succinylbenzoate | cytosol | 4.2.1.- | 1328329.3.3542.peg | -
o-succinylbenzoate-CoA ligase | ATP + CoA + o-Succinylbenzoate => AMP + Diphosphate + O-Succinylbenzoyl-CoA | cytosol | 6.2.1.26 | 1328329.3.3541.peg | -
1,4-dihydroxy-2-naphthoyl-CoA synthase | H+ + O-Succinylbenzoyl-CoA => 1,4-Dihydroxy-2-naphthoyl-CoA + H2O | cytosol | - | L092_RS0117595 or L092_RS0118655 | -
1,4-dihydroxy-2-naphthoyl-CoA hydrolase | 1,4-Dihydroxy-2-naphthoyl-CoA + H2O => CoA + 1,4-Dihydroxy-2-naphthoate + H+ | cytosol | - | 1328329.3.2712.peg | -
1,4-dihydroxy-2-naphthoate octaprenyltransferase | 1,4-Dihydroxy-2-naphthoate + all-trans-Octaprenyl diphosphate => 2-Demethylmenaquinone 8 + CO2 + H+ + Diphosphate | cytosol | - | 1328329.3.1035.peg | -
naphthoate synthase | O-Succinylbenzoyl-CoA => CoA + 1,4-Dihydroxy-2-naphthoate | cytosol | 4.1.3.36 | 1328329.3.3543.peg | -

Subsystem: Ubiquinone and other terpenoid-quinone biosynthesis